One subsystem of AGORA2 Pseudomonas fluorescens SS101, a genome-scale metabolic model of Pseudomonas fluorescens SS101, version 2.01: 7 reactions and 7 genes.
Reactions are grouped by the subsystem they have in other AGORA2 strains.

reaction | equation | compartment | EC | gene rule | PMID
2,5-dioxopentanoate:NADP+ 5-oxidoreductase | 2,5-Dioxopentanoate + H2O + NADP+ <-> 2-Oxoglutarate + 2 H+ + NADPH | cytoplasm | 1.2.1.3, 1.2.1.26 | PFLSS101_RS16050 or PFLSS101_RS12765 or PFLSS101_RS22055 | -
arabinose-5-phosphate isomerase | D-ribulose 5-phosphate(2-) <-> D-Arabinose 5-phosphate | cytoplasm | 5.3.1.13 | PFLSS101_RS21885 | -
L-arabinose isomerase | L-arabinose <-> L-Ribulose | cytoplasm | 5.3.1.4 | - | -
2-dehydro-3-deoxygluconokinase | 2-Dehydro-3-deoxy-D-gluconate + ATP -> 2-Dehydro-3-deoxy-D-gluconate 6-phosphate + ADP + H+ | cytoplasm | 2.7.1.178, 2.7.1.45 | PFLSS101_RS11875 | -
L-ribulose-5-phosphate 3-epimerase | L-Ribulose 5-phosphate <-> L-Xylulose 5-phosphate | cytoplasm | - | 1038924.3.4743_38.peg | -
L-ribulose-phosphate 4-epimerase | L-Ribulose 5-phosphate <-> D-xylulose 5-phosphate(2-) | cytoplasm | 5.1.3.4 | - | -
xylose isomerase | aldehydo-D-xylose <-> D-xylulose | cytoplasm | 5.3.1.5 | PFLSS101_RS16140 | -

Subsystem: Pentose and glucuronate interconversions